A KEGG organism pathway
Organism: Paludihabitans sp. MB14-C6 (Prokaryotes > Bacteria > Clostridia > Paludihabitans)
Genes are placed on KEGG's reference pathway by orthology. The organism may not use every step.

Reaction sequence 1
Step 1: D-Fructose 6-phosphate => D-Glucosamine 6-phosphate. L-Glutamine + D-Fructose 6-phosphate <=> L-Glutamate + D-Glucosamine 6-phosphate (R00768, EC 2.6.1.16). Catalysed by glutamine---fructose-6-phosphate transaminase (isomerizing): glmS (RBG61_06005).
Step 2: D-Glucosamine 6-phosphate => alpha-D-Glucosamine 1-phosphate. alpha-D-Glucosamine 1-phosphate <=> D-Glucosamine 6-phosphate (R02060, EC 5.4.2.10). Catalysed by phosphoglucosamine mutase: glmM (RBG61_01135).
Step 3: alpha-D-Glucosamine 1-phosphate => N-Acetyl-alpha-D-glucosamine 1-phosphate. Acetyl-CoA + alpha-D-Glucosamine 1-phosphate <=> CoA + N-Acetyl-alpha-D-glucosamine 1-phosphate (R05332, EC 2.3.1.157). Catalysed by bifunctional UDP-N-acetylglucosamine pyrophosphorylase / glucosamine-1-phosphate N-acetyltransferase: glmU (RBG61_08705).
Step 4: N-Acetyl-alpha-D-glucosamine 1-phosphate => UDP-N-acetyl-alpha-D-glucosamine. UTP + N-Acetyl-alpha-D-glucosamine 1-phosphate <=> Diphosphate + UDP-N-acetyl-alpha-D-glucosamine (R00416, EC 2.7.7.23). Catalysed by bifunctional UDP-N-acetylglucosamine pyrophosphorylase / glucosamine-1-phosphate N-acetyltransferase: glmU.
Step 5: UDP-N-acetyl-alpha-D-glucosamine => UDP-N-acetyl-3-(1-carboxyvinyl)-D-glucosamine. Phosphoenolpyruvate + UDP-N-acetyl-alpha-D-glucosamine <=> UDP-N-acetyl-3-(1-carboxyvinyl)-D-glucosamine + Orthophosphate (R00660, EC 2.5.1.7). Catalysed by UDP-N-acetylglucosamine 1-carboxyvinyltransferase: murA (RBG61_03595), RBG61_04925.
Step 6: UDP-N-acetyl-3-(1-carboxyvinyl)-D-glucosamine => UDP-N-acetylmuramate. UDP-N-acetylmuramate + NAD+ <=> UDP-N-acetyl-3-(1-carboxyvinyl)-D-glucosamine + NADH + H+ (R03191, EC 1.3.1.98). Catalysed by UDP-N-acetylmuramate dehydrogenase: murB (RBG61_01290). Alternatively: UDP-N-acetylmuramate + NADP+ <=> UDP-N-acetyl-3-(1-carboxyvinyl)-D-glucosamine + NADPH + H+ (R03192, EC 1.3.1.98). Catalysed by UDP-N-acetylmuramate dehydrogenase: murB.

Reaction sequence 2
Step 1: UDP-N-acetyl-alpha-D-glucosamine => UDP-2-acetamido-2,6-dideoxy-beta-L-arabino-hexos-4-ulose. UDP-N-acetyl-alpha-D-glucosamine <=> UDP-2-acetamido-2,6-dideoxy-beta-L-arabino-hexos-4-ulose + H2O (R09697, EC 4.2.1.115). Catalysed by UDP-N-acetylglucosamine 4,6-dehydratase: pseB (RBG61_05070), RBG61_13220.
Step 2: UDP-2-acetamido-2,6-dideoxy-beta-L-arabino-hexos-4-ulose <=> UDP-2-acetamido-2,6-dideoxy-beta-L-lyxo-4-hexulose (R12553, EC 1.1.1.367). Catalysed by UDP-2-acetamido-2,6-beta-L-arabino-hexul-4-ose reductase: RBG61_13225.
Step 3: UDP-2-acetamido-2,6-dideoxy-beta-L-lyxo-4-hexulose => UDP-2-acetamido-2,6-dideoxy-beta-L-talose. UDP-2-acetamido-2,6-dideoxy-beta-L-lyxo-4-hexulose + NADPH + H+ <=> UDP-2-acetamido-2,6-dideoxy-beta-L-talose + NADP+ (R12552, EC 1.1.1.367). Catalysed by UDP-2-acetamido-2,6-beta-L-arabino-hexul-4-ose reductase: RBG61_13225.
Step 4: UDP-2-acetamido-2,6-dideoxy-beta-L-talose <=> UDP-N-acetyl-beta-L-fucosamine (R10676, EC 5.1.3.28). Catalysed by UDP-N-acetyl-L-fucosamine synthase: wecB (RBG61_13230).

Reaction sequence 3
Step 1: alpha-D-Glucose => alpha-D-Glucose 6-phosphate. ATP + alpha-D-Glucose <=> ADP + alpha-D-Glucose 6-phosphate (R01786, EC 2.7.1.2). Catalysed by glucokinase: RBG61_08670.
Step 2: alpha-D-Glucose 6-phosphate => D-Glucose 1-phosphate. D-Glucose 1-phosphate <=> alpha-D-Glucose 6-phosphate (R00959, EC 5.4.2.2). Catalysed by phosphoglucomutase: RBG61_03805.
Step 3: D-Glucose 1-phosphate => UDP-glucose. UTP + D-Glucose 1-phosphate <=> Diphosphate + UDP-glucose (R00289, EC 2.7.7.9). Catalysed by UTP--glucose-1-phosphate uridylyltransferase: galU (RBG61_00265).

Reaction sequence 4
Step 1: D-Fructose 6-phosphate <=> D-Mannose 6-phosphate. D-Mannose 6-phosphate <=> D-Fructose 6-phosphate (R00772, EC 5.3.1.8). Catalysed by mannose-6-phosphate isomerase: RBG61_08660.
Step 2: D-Mannose 6-phosphate <=> D-Mannose 1-phosphate (R01818, EC 5.4.2.8). Catalysed by mannose-1-phosphate guanylyltransferase / phosphomannomutase: RBG61_05570.
Step 3: D-Mannose 1-phosphate => GDP-mannose. GTP + D-Mannose 1-phosphate <=> Diphosphate + GDP-mannose (R00885, EC 2.7.7.13). Catalysed by mannose-1-phosphate guanylyltransferase / phosphomannomutase: RBG61_05570.

Further reactions
UDP-N-acetyl-alpha-D-glucosamine => UDP-N-acetyl-2-amino-2-deoxy-D-glucuronate. UDP-N-acetyl-alpha-D-glucosamine + 2 NAD+ + H2O <=> UDP-N-acetyl-2-amino-2-deoxy-D-glucuronate + 2 NADH + 2 H+ (R00421, EC 1.1.1.136). Catalysed by UDP-N-acetyl-D-glucosamine dehydrogenase: RBG61_06295.
1,6-Anhydro-N-acetyl-beta-muramate => N-Acetylmuramic acid 6-phosphate. ATP + 1,6-Anhydro-N-acetyl-beta-muramate + H2O <=> ADP + N-Acetylmuramic acid 6-phosphate (R12755, EC 2.7.1.170). Catalysed by anhydro-N-acetylmuramic acid kinase: anmK (RBG61_08900).
alpha-D-Galactose => alpha-D-Galactose 1-phosphate. ATP + alpha-D-Galactose <=> ADP + alpha-D-Galactose 1-phosphate (R01092, EC 2.7.1.6). Catalysed by galactokinase: RBG61_11485.
UDP-N-acetyl-alpha-D-glucosamine <=> UDP-N-acetyl-D-mannosamine (R00420, EC 5.1.3.14). Catalysed by UDP-N-acetylglucosamine 2-epimerase (non-hydrolysing): wecB (RBG61_08055).
UDP-glucose <=> UDP-alpha-D-galactose (R00291, EC 5.1.3.2). Catalysed by UDP-glucose 4-epimerase: galE (RBG61_04415), galE (RBG61_13285).
alpha-D-Glucose 6-phosphate <=> D-Fructose 6-phosphate (R13199, EC 5.3.1.9). Catalysed by glucose-6-phosphate isomerase: RBG61_03565.

This pathway is Biosynthesis of nucleotide sugars - Paludihabitans sp. MB14-C6.
KEGG pathway palm01250
Class: Pathway map

Modules complete in this genome
UDP-Glc biosynthesis, Glc => UDP-Glc (M00549)
UDP-L-FucNAc biosynthesis, UDP-GlcNAc => UDP-L-FucNAc (M00923)
UDP-GlcNAc biosynthesis, prokaryotes, Fru-6P => UDP-GlcNAc (M00909)
UDP-MurNAc biosynthesis, Fru-6P => UDP-MurNAc (M00995)
GDP-Man biosynthesis, Fru-6P => GDP-Man (M01000)
